A KEGG organism pathway
Organism: Citrobacter arsenatis (Prokaryotes > Bacteria > Enterobacteria > Citrobacter)
Derived from the reference map by orthology, which does not show that the pathway is active here.

## Reaction sequence 1 (genes listed for only part of it)
1) trans-Cinnamate => cis-3-(3-Carboxyethenyl)-3,5-cyclohexadiene-1,2-diol. trans-Cinnamate + Oxygen + NADH + H+ <=> cis-3-(3-Carboxyethenyl)-3,5-cyclohexadiene-1,2-diol + NAD+ (R06783, EC 1.14.12.19). Catalysed by 3-phenylpropionate/trans-cinnamate dioxygenase ferredoxin reductase component: E1B03_19730; 3-phenylpropionate/trans-cinnamate dioxygenase subunit alpha: E1B03_19710; 3-phenylpropionate/trans-cinnamate dioxygenase subunit beta: E1B03_19715.
2) cis-3-(3-Carboxyethenyl)-3,5-cyclohexadiene-1,2-diol => trans-2,3-Dihydroxycinnamate. cis-3-(3-Carboxyethenyl)-3,5-cyclohexadiene-1,2-diol + NAD+ <=> trans-2,3-Dihydroxycinnamate + NADH + H+ (R06785, EC 1.3.1.87). Catalysed by 2,3-dihydroxy-2,3-dihydrophenylpropionate dehydrogenase: hcaB (E1B03_19725).
3) From the substrate of step 1: trans-Cinnamate => trans-3-Hydroxycinnamate. Reaction R06781. No gene is listed for this step.
4) trans-3-Hydroxycinnamate => trans-2,3-Dihydroxycinnamate. trans-3-Hydroxycinnamate + Oxygen + NADH + H+ <=> trans-2,3-Dihydroxycinnamate + H2O + NAD+ (R06787, EC 1.14.13.127). Catalysed by 3-(3-hydroxy-phenyl)propionate hydroxylase: E1B03_06440.
5) trans-2,3-Dihydroxycinnamate => 2-Hydroxy-6-ketononatrienedioate. trans-2,3-Dihydroxycinnamate + Oxygen <=> 2-Hydroxy-6-ketononatrienedioate (R06788, EC 1.13.11.16). Catalysed by 2,3-dihydroxyphenylpropionate 1,2-dioxygenase: mhpB (E1B03_06445).
6) 2-Hydroxy-6-ketononatrienedioate => 2-Hydroxy-2,4-pentadienoate. 2-Hydroxy-6-ketononatrienedioate + H2O <=> 2-Hydroxy-2,4-pentadienoate + Fumarate (R06789, EC 3.7.1.14). Catalysed by 2-hydroxy-6-oxonona-2,4-dienedioate hydrolase: E1B03_06450.
7) 2-Hydroxy-2,4-pentadienoate => 4-Hydroxy-2-oxopentanoate. 2-Hydroxy-2,4-pentadienoate + H2O <=> 4-Hydroxy-2-oxopentanoate (R02601, EC 4.2.1.80). Catalysed by 2-keto-4-pentenoate hydratase: mhpD (E1B03_06455).
8) 4-Hydroxy-2-oxopentanoate => Acetaldehyde. Acetaldehyde + Pyruvate <=> 4-Hydroxy-2-oxopentanoate (R00750, EC 4.1.3.39). Catalysed by 4-hydroxy 2-oxovalerate aldolase: dmpG (E1B03_06465).
9) Acetaldehyde => Acetyl-CoA. Acetaldehyde + CoA + NAD+ <=> Acetyl-CoA + NADH + H+ (R00228, EC 1.2.1.10). Catalysed by acetaldehyde dehydrogenase / alcohol dehydrogenase: adhE (E1B03_14790); acetaldehyde dehydrogenase: E1B03_06460.

## Further reactions
2-Hydroxymuconate <=> gamma-Oxalocrotonate (R03966, EC 5.3.2.6). Catalysed by 4-oxalocrotonate tautomerase: pptA (E1B03_13495).
2-Hydroxy-5-methyl-cis,cis-muconate <=> 2-Oxo-5-methyl-cis-muconate (R05389, EC 5.3.2.6). Catalysed by 4-oxalocrotonate tautomerase: pptA.
Succinate + 2-Hydroxy-2,4-pentadienoate => 2-Hydroxy-6-oxonona-2,4-diene-1,9-dioate. 2-Hydroxy-2,4-pentadienoate + Succinate <=> 2-Hydroxy-6-oxonona-2,4-diene-1,9-dioate + H2O (R02603, EC 3.7.1.14). Catalysed by 2-hydroxy-6-oxonona-2,4-dienedioate hydrolase: E1B03_06450.
3-Carboxy-cis,cis-muconate => 2-Carboxy-2,5-dihydro-5-oxofuran-2-acetate. 2-Carboxy-2,5-dihydro-5-oxofuran-2-acetate <=> 3-Carboxy-cis,cis-muconate (R03307, EC 5.5.1.2). Catalysed by 3-carboxy-cis,cis-muconate cycloisomerase: E1B03_09190, E1B03_20840.
2-Carboxy-2,5-dihydro-5-oxofuran-2-acetate => 2-Oxo-2,3-dihydrofuran-5-acetate. 2-Carboxy-2,5-dihydro-5-oxofuran-2-acetate <=> 2-Oxo-2,3-dihydrofuran-5-acetate + CO2 (R03470, EC 4.1.1.44). Catalysed by 4-carboxymuconolactone decarboxylase: E1B03_02115, E1B03_15015.
Phenol => 4-Hydroxybenzoate. 4-Hydroxybenzoate <=> Phenol + CO2 (R01238, EC 4.1.1.61). Catalysed by vanillate/4-hydroxybenzoate decarboxylase subunit C: E1B03_21010; flavin prenyltransferase: E1B03_18490, E1B03_21015; vanillate/4-hydroxybenzoate decarboxylase subunit D: E1B03_21005.
3-(3-Hydroxyphenyl)propanoic acid => 3-(2,3-Dihydroxyphenyl)propanoate. 3-(3-Hydroxyphenyl)propanoic acid + Oxygen + NADH + H+ <=> 3-(2,3-Dihydroxyphenyl)propanoate + H2O + NAD+ (R06786, EC 1.14.13.127). Catalysed by 3-(3-hydroxy-phenyl)propionate hydroxylase: E1B03_06440.
3-(2,3-Dihydroxyphenyl)propanoate => 2-Hydroxy-6-oxonona-2,4-diene-1,9-dioate. 3-(2,3-Dihydroxyphenyl)propanoate + Oxygen <=> 2-Hydroxy-6-oxonona-2,4-diene-1,9-dioate (R04376, EC 1.13.11.16). Catalysed by 2,3-dihydroxyphenylpropionate 1,2-dioxygenase: mhpB.
Phenylpropanoate => cis-3-(Carboxy-ethyl)-3,5-cyclo-hexadiene-1,2-diol. Phenylpropanoate + Oxygen + NADH + H+ <=> cis-3-(Carboxy-ethyl)-3,5-cyclo-hexadiene-1,2-diol + NAD+ (R06782, EC 1.14.12.19). Catalysed by 3-phenylpropionate/trans-cinnamate dioxygenase ferredoxin reductase component: E1B03_19730; 3-phenylpropionate/trans-cinnamate dioxygenase subunit alpha: E1B03_19710; 3-phenylpropionate/trans-cinnamate dioxygenase subunit beta: E1B03_19715.
cis-3-(Carboxy-ethyl)-3,5-cyclo-hexadiene-1,2-diol => 3-(2,3-Dihydroxyphenyl)propanoate. cis-3-(Carboxy-ethyl)-3,5-cyclo-hexadiene-1,2-diol + NAD+ <=> 3-(2,3-Dihydroxyphenyl)propanoate + NADH + H+ (R06784, EC 1.3.1.87). Catalysed by 2,3-dihydroxy-2,3-dihydrophenylpropionate dehydrogenase: hcaB.
1-Hydroxymethylnaphthalene => 1-Naphthaldehyde. 1-Hydroxymethylnaphthalene + NAD+ <=> 1-Naphthaldehyde + NADH + H+ (R06917, EC 1.1.1.1). Catalysed by S-(hydroxymethyl)glutathione dehydrogenase / alcohol dehydrogenase: E1B03_13780; acetaldehyde dehydrogenase / alcohol dehydrogenase: adhE; alcohol dehydrogenase: yiaY (E1B03_25415).
(2-Naphthyl)methanol => 2-Naphthaldehyde. (2-Naphthyl)methanol + NAD+ <=> 2-Naphthaldehyde + NADH + H+ (R06927, EC 1.1.1.1). Catalysed by S-(hydroxymethyl)glutathione dehydrogenase / alcohol dehydrogenase: E1B03_13780; acetaldehyde dehydrogenase / alcohol dehydrogenase: adhE; alcohol dehydrogenase: yiaY.

Name of this pathway: Degradation of aromatic compounds - Citrobacter arsenatis
KEGG pathway cars01220
Class: Pathway map

Microorganisms are known to be capable of degrading diverse chemical substances including man-made chemicals in the environment that are mostly aromatic compounds. This diagram illustrates combination patterns of reaction modules for biodegradation of aromatic compounds, consisting of three main types of ring dihydroxylation modules, followed by meta- or ortho-cleavage modules, together with an optional preprocessing module for converting methyl group to carboxyl group on the aromatic ring.

## Modules complete in this genome
Trans-cinnamate degradation, trans-cinnamate => acetyl-CoA (M00545)
